Methane metabolism in Eshraghiella crossota DSM 2876
Subsystem of . (ModelSEED/MicrobiomeNotebooks), a genome-scale metabolic model of Eshraghiella crossota DSM 2876. It holds 14 reactions and 5 genes.
The model file names no subsystems; reactions are grouped by the subsystem or pathway that their identifiers have in BiGG, VMH, KEGG or MetaCyc, so a group may be only a fragment of its pathway.

reaction | equation | compartment | EC | gene rule | PMID
rxn00545_c0: ATP:D-fructose-6-phosphate 1-phosphotransferase | ATP + D-fructose-6-phosphate → ADP + H+ + D-fructose-1,6-bisphosphate | cytosol | 2.7.1.11 | HIHCLH_02720 or HIHCLH_03560 or HIHCLH_07980 | -
rxn00786_c0: D-fructose-1,6-bisphosphate D-glyceraldehyde-3-phosphate-lyase (glycerone-phosphate-forming) | D-fructose-1,6-bisphosphate ⇌ Glycerone-phosphate + Glyceraldehyde3-phosphate | cytosol | 4.1.2.13 | HIHCLH_02070 | -
rxn00430_c0: methanol:NAD+ oxidoreductase | NAD + Methanol ⇌ NADH + Formaldehyde + H+ | cytosol | 1.1.1.244 | HIHCLH_11285 | -
rxn04791_c0: S-(hydroxymethyl)glutathione synthase | GSH + Formaldehyde ⇌ S-(Hydroxymethyl)glutathione | cytosol | 4.4.1.22 | - | -
rxn10596_c0: (R)-(homo)3citrate dehydratase | (R)-(homo)3citrate → H2O + cis-(homo)3aconitate | cytosol | 4.2.1.114 | - | -
rxn10469_c0: cis-(homo)3aconitate hydrolase | cis-(homo)3aconitate + H2O → (-)threo-iso(homo)3citrate | cytosol | 4.2.1.114 | - | -
rxn10425_c0: 7-mercaptoheptanoylthreonine synthase | ATP + L-Threonine + 7-mercaptoheptanoic acid → ADP + Phosphate + H+ + 7-mercaptoheptanoylthreonine | cytosol | - | - | -
rxn10475_c0: coenzyme b synthatse | 7-mercaptoheptanoylthreonine + ATP → ADP + HTP | cytosol | 2.7.1.- | - | -
rxn10595_c0: (R)-(homo)2citrate dehydratase | (R)-(homo)2citrate → H2O + cis-(homo)2aconitate | cytosol | 4.2.1.114 | - | -
rxn10468_c0: cis-(homo)2aconitate hydrolase | cis-(homo)2aconitate + H2O → (-)threo-iso(homo)2citrate | cytosol | 4.2.1.114 | - | -
rxn16235_c0: (2S)-lactyl-2-diphospho-5'-guanosine:7,8-didemethyl-8-hydroxy-5-deazariboflavin lactylphosphotransferase | 7,8-didemethyl-8-hydroxy-5-deazariboflavin + lactyl-(2)-diphospho-(5')-guanosine → H+ + GMP + 10-[(2S,3S,4R)-5-{[(1S)-1-carboxylatoethyl phosphonato]oxy}-2,3,4-trihydroxypentyl]-8-hydroxy- 2,4-dioxo-2H,3H,4H,10H-pyrimido[4,5-b]quinolin-3-ide | cytosol | 2.7.8.28 | - | -
rxn16236_c0: L-glutamate:coenzyme F420-0 ligase (GDP-forming) | 10-[(2S,3S,4R)-5-{[(1S)-1-carboxylatoethyl phosphonato]oxy}-2,3,4-trihydroxypentyl]-8-hydroxy- 2,4-dioxo-2H,3H,4H,10H-pyrimido[4,5-b]quinolin-3-ide + L-Glutamate + GTP → Coenzyme F420-1 + Phosphate + GDP + H+ | cytosol | 6.3.2.31 | - | -
rxn16237_c0: L-glutamate:coenzyme F420-1 ligase (GDP-forming) | L-Glutamate + GTP + Coenzyme F420-1 → Phosphate + GDP + H+ + Coenzyme F420 | cytosol | 6.3.2.34 | - | -
rxn16238_c0: L-glutamate:coenzyme gamma-F420-2 (ADP-forming) | ATP + L-Glutamate + Coenzyme F420 → ADP + Phosphate + H+ + 5-O-({[(2S)-1-{[(1S)-1-carboxylato-4-{[(1S)-1-carboxylato-4-{[(1S)-1,3-dicarboxylatopropyl]amino}-4-oxobutyl]amino}-4-oxobutyl]amino}-1-oxopropan-2-yl]oxy}phosphinato)-1-deoxy-1-(8-hydroxy-2,4-dioxo-2H-pyrimido[4,5-b]quinolin-3-id-10(4H)-yl)-D-ribitol | cytosol | 6.3.2.32 | - | -

Genes: HIHCLH_02720, HIHCLH_03560, HIHCLH_07980, HIHCLH_02070, HIHCLH_11285